iJB785 (BioModels BIOMD0000001083): Cysteine and methionine metabolism
Organism: an unnamed organism
18 reactions and 23 genes.
The model assigns no subsystems; reactions are grouped by the KEGG pathway of their KEGG reaction, so a group may be only a fragment of its pathway.

1. Serine O-acetyltransferase (SERAT), EC 2.3.1.30
   Acetyl-CoA + L-Serine -> O-Acetyl-L-serine + CoA  (cytosol)
   Genes: SYNPCC7942_RS12295 or SYNPCC7942_RS13375

2. Cysteine synthase (CYSS_2), EC 2.5.1.47, 2.5.1.65
   O-Acetyl-L-serine + Hydrogen sulfide -> Acetate + L-Cysteine  (cytosol)
   Genes: SYNPCC7942_RS00870 or SYNPCC7942_RS13425 or SYNPCC7942_RS13380 or SYNPCC7942_RS07500

3. Aspartate kinase (ASPK), EC 2.7.2.4
   L-Aspartate + ATP -> 4-Phospho-L-aspartate + ADP  (cytosol)
   Genes: SYNPCC7942_RS05135

4. Aspartate-semialdehyde dehydrogenase (ASAD), EC 1.2.1.11
   4-Phospho-L-aspartate + H+ + NADPH -> L-Aspartate 4-semialdehyde + NADP+ + Phosphate  (cytosol)
   Genes: SYNPCC7942_RS09375

5. Homoserine dehydrogenase (NADPH) (HSDy), EC 1.1.1.3
   L-Aspartate 4-semialdehyde + H+ + NADPH -> L-Homoserine + NADP+  (cytosol)
   Genes: SYNPCC7942_RS10595

6. Homoserine O trans acetylase (HSERTA), EC 2.3.1.31
   Acetyl-CoA + L-Homoserine -> O Acetyl L homoserine + CoA  (cytosol)
   Genes: SYNPCC7942_RS08720 or SYNPCC7942_RS01890

7. Adenosylhomocysteinase (AHCi), EC 3.3.1.1
   S-Adenosyl-L-homocysteine + H2O -> Adenosine + L-Homocysteine  (cytosol)
   Genes: SYNPCC7942_RS03170

8. Methionine synthase (METS_1), EC 2.1.1.13
   5-Methyltetrahydrofolate + L-Homocysteine -> L-Methionine + 5,6,7,8-Tetrahydrofolate  (cytosol)
   Genes: SYNPCC7942_RS07020

9. Methionine adenosyltransferase (METAT), EC 2.5.1.6
   ATP + H2O + L-Methionine -> S-Adenosyl-L-methionine + Phosphate + Diphosphate  (cytosol)
   Genes: SYNPCC7942_RS12520

10. Adenosylmethionine decarboxylase (ADMDC), EC 4.1.1.50
   S-Adenosyl-L-methionine + H+ -> S-Adenosylmethioninamine + CO2  (cytosol)
   Genes: SYNPCC7942_RS10365 or SYNPCC7942_RS11425

11. Spermine synthase (SPRMS), EC 2.5.1.22, 2.5.1.16
   S-Adenosylmethioninamine + Spermidine -> 5-Methylthioadenosine + H+ + Spermine  (cytosol)
   Genes: SYNPCC7942_RS03225

12. 5  methylthioadenosine phosphorylase (MTAP), EC 2.4.2.28
   5-Methylthioadenosine + Phosphate -> 5-Methylthio-5-deoxy-D-ribose 1-phosphate + Adenine  (cytosol)
   Genes: SYNPCC7942_RS04750

13. 5-methylthioribose-1-phosphate isomerase (MTRI), EC 5.3.1.23
   5-Methylthio-5-deoxy-D-ribose 1-phosphate <-> 5-Methylthio-5-deoxy-D-ribulose 1-phosphate  (cytosol)
   Genes: SYNPCC7942_RS10100

14. 5-Methylthio-5-deoxy-D-ribulose 1-phosphate dehydratase (MDRPD), EC 4.2.1.109
   5-Methylthio-5-deoxy-D-ribulose 1-phosphate -> 2,3-diketo-5-methylthio-1-phosphopentane + H2O  (cytosol)
   Genes: SYNPCC7942_RS10105

15. Enolase-phosphatase E1 (ENOPH), EC 3.1.3.77
   2,3-diketo-5-methylthio-1-phosphopentane + H2O -> 1,2-Dihydroxy-5-(methylthio)pent-1-en-3-one + Phosphate  (cytosol)
   Genes: SYNPCC7942_RS10110

16. 1;2-dihydroxy-3-keto-5-methylthiopentene dioxygenase (ARD), EC 1.13.11.54
   1,2-Dihydroxy-5-(methylthio)pent-1-en-3-one + O2 -> 2-keto-4-methylthiobutyrate + Formate + 2 H+  (cytosol)
   Genes: SYNPCC7942_RS03120

17. 2-keto-4-methylthiobutyrate transamination (UNK3), EC 2.6.1.57, 2.6.1.5
   2-keto-4-methylthiobutyrate + L-Glutamate -> 2-Oxoglutarate + L-Methionine  (cytosol)
   Genes: SYNPCC7942_RS09115

18. Spermidine synthase (SPMS), EC 2.5.1.16
   S-Adenosylmethioninamine + Putrescine -> 5-Methylthioadenosine + H+ + Spermidine  (cytosol)
   Genes: SYNPCC7942_RS03225

Genes: SYNPCC7942_RS04750, SYNPCC7942_RS10595, SYNPCC7942_RS10365, SYNPCC7942_RS11425, SYNPCC7942_RS09375, SYNPCC7942_RS00870, SYNPCC7942_RS13425, SYNPCC7942_RS13380, SYNPCC7942_RS07500, SYNPCC7942_RS12295, SYNPCC7942_RS13375, SYNPCC7942_RS05135, SYNPCC7942_RS03170, SYNPCC7942_RS12520, SYNPCC7942_RS07020, SYNPCC7942_RS08720, SYNPCC7942_RS01890, SYNPCC7942_RS03225, SYNPCC7942_RS10100, SYNPCC7942_RS10105, SYNPCC7942_RS10110, SYNPCC7942_RS03120, SYNPCC7942_RS09115